AGORA2 Escherichia coli 99 0670: Glycine, serine, alanine, and threonine metabolism
Organism: Escherichia coli 99 0670
21 reactions and 33 genes.

- L-aspartate + ATP => 4-Phospho-L-aspartate + ADP in the cytosol. aspartate kinase, irreversible, encoded by 1005423.3.262.peg or 1005423.3.4909.peg or 1005423.3.4990.peg.
- L-Aspartate 4-semialdehyde + Nicotinamide adenine dinucleotide phosphate + hydrogenphosphate <=> 4-Phospho-L-aspartate + proton + Nicotinamide adenine dinucleotide phosphate - reduced in the cytosol. aspartate-semialdehyde dehydrogenase (EC 1.2.1.11), encoded by 1005423.3.4344_2.peg.
- Choline + Nicotinamide adenine dinucleotide => betaine aldehyde + proton + Nicotinamide adenine dinucleotide - reduced in the cytosol. choline dehydrogenase (EC 1.1.1.-, 1.1.1.1), encoded by BC77_RS21005 or (BC77_RS23825 or BC77_RS23395 or BC77_RS20905 or BC77_RS00020 or BC77_RS03270 or BC77_RS14960).
- betaine aldehyde + Water + Nicotinamide adenine dinucleotide => glycine betaine + 2 proton + Nicotinamide adenine dinucleotide - reduced in the cytosol. betaine-aldehyde dehydrogenase (EC 1.2.1.8), encoded by BC77_RS21000.
- betaine aldehyde + Water + Nicotinamide adenine dinucleotide phosphate => glycine betaine + 2 proton + Nicotinamide adenine dinucleotide phosphate - reduced in the cytosol. betaine-aldehyde dehydrogenase (EC 1.2.1.8), encoded by BC77_RS21000.
- L-homoserine + Nicotinamide adenine dinucleotide <=> L-Aspartate 4-semialdehyde + proton + Nicotinamide adenine dinucleotide - reduced in the cytosol. homoserine dehydrogenase (NADH) (EC 1.1.1.3), encoded by 1005423.3.262_1.peg or 1005423.3.4909_1.peg.
- L-homoserine + Nicotinamide adenine dinucleotide phosphate <=> L-Aspartate 4-semialdehyde + proton + Nicotinamide adenine dinucleotide phosphate - reduced in the cytosol. homoserine dehydrogenase (NADPH) (EC 1.1.1.3), encoded by 1005423.3.262.peg or 1005423.3.4909.peg.
- ATP + L-homoserine => ADP + proton + O-phosphonato-L-homoserine(2-) in the cytosol. homoserine kinase (EC 2.7.1.39), encoded by 1005423.3.263_6.peg.
- Water + O-phosphonato-L-homoserine(2-) => hydrogenphosphate + L-threonine in the cytosol. Threonine Synthase (EC 4.2.3.1), encoded by 1005423.3.264.peg.
- L-threonine => Acetaldehyde + Glycine in the cytosol. Threonine aldolase, encoded by 1005423.3.1256.peg.
- Glycine + proton + Lipoylprotein => S-Aminomethyldihydrolipoylprotein + Carbon dioxide in the cytosol. glycine-cleavage complex (EC 1.4.4.2), encoded by BC77_RS06390.
- S-Aminomethyldihydrolipoylprotein + 5,6,7,8-Tetrahydrofolate => Dihydrolipolprotein + 5,10-Methylenetetrahydrofolate + Ammonium in the cytosol. glycine cleavage complex (EC 2.1.2.10), encoded by (BC77_RS06385 and BC77_RS06380) or (BC77_RS08310 or WP_001028610.1).
- Dihydrolipolprotein + Nicotinamide adenine dinucleotide => proton + Lipoylprotein + Nicotinamide adenine dinucleotide - reduced in the cytosol. glycine-cleavage complex (EC 1.8.1.4), encoded by BC77_RS22115 or (BC77_RS06390 and BC77_RS06385) or (unknown gene and BC77_RS06385 and unknown gene).
- L-serine + 5,6,7,8-Tetrahydrofolate <=> Glycine + Water + 5,10-Methylenetetrahydrofolate in the cytosol. Glycine Hydroxymethyltransferase, Reversible (EC 2.1.2.1), encoded by 1005423.3.3516.peg.
- Acetyl-CoA + Glycine <=> L-2-amino-3-oxobutanoic acid + Coenzyme A in the cytosol. glycine C-acetyltransferase (EC 2.3.1.29), encoded by 1005423.3.4573_4.peg.
- Nicotinamide adenine dinucleotide + L-threonine => L-2-amino-3-oxobutanoic acid + proton + Nicotinamide adenine dinucleotide - reduced in the cytosol. L-threonine dehydrogenase (EC 1.1.1.103), encoded by 1005423.3.4572.peg.
- L-threonine => 2-Oxobutanoate + Ammonium in the cytosol. L-Threonine Deaminase (EC 4.3.1.19), encoded by 1005423.3.4092_2.peg or 1005423.3.4773_3.peg.
- Water + proton + O-Carbamoyl-L-serine <=> Carbon dioxide + 2 Ammonium + Pyruvate in the cytosol. O-carbamoyl-L-serine ammonia-lyase (decarboxylating; pyruvate-forming), encoded by WP_000626399.1.
- 3-phosphonatooxypyruvate(3-) + L-glutamate => 2-Oxoglutarate + O-Phospho-L-serine in the cytosol. Phosphoserine Transaminase (EC 2.6.1.52), encoded by 1005423.3.1304_2.peg.
- Water + O-Phospho-L-serine => hydrogenphosphate + L-serine in the cytosol. Phosphoserine Phosphatase (L-Serine) (EC 3.1.3.3), encoded by 1005423.3.245_4.peg.
- D-serine => Ammonium + Pyruvate in the cytosol. d_Serine deaminase (EC 4.3.1.18), encoded by WP_000426437.1 or BC77_RS09155.